Model Exported from COBRA Toolbox (emilpaulitz/PCM): diacylglycerol synthesis, chloroplast
Organism: Arabidopsis thaliana
3 reactions.

1. phosphatic acid phosphatase (PAP_h1), EC 3.1.3.4
   H2O, water [chloroplast] + [GP1001] PA(16:0/16:0) [chloroplastMembrane] -> Orthophosphate [chloroplast] + [GL0201] DG(16:0/16:0) [chloroplastMembrane]
   Evidence: PMID 17652095

2. phosphatic acid phosphatase (PAP_h3), EC 3.1.3.4
   H2O, water [chloroplast] + [GP1001] PA(16:0/18:2(9Z,12Z)), eukaryotic [chloroplastMembrane] -> Orthophosphate [chloroplast] + [GL0201] DG(16:0/18:2(9Z,12Z)), eukaryotic [chloroplastMembrane]
   Evidence: PMID 17652095

3. phosphatic acid phosphatase (PAP_h4), EC 3.1.3.4
   H2O, water [chloroplast] + [GP1001] PA(18:2(9Z,12Z)/18:2(9Z,12Z)) [chloroplastMembrane] -> Orthophosphate [chloroplast] + [GL0201] DG(18:2(9Z,12Z)/18:2(9Z,12Z)) [chloroplastMembrane]
   Evidence: PMID 17652095